One subsystem of C_beijerinckii_13821 (DriesClose/Validation-PaRMMoSaHN), a genome-scale metabolic model of an organism or community that the file does not name: 4 reactions and 4 genes.

reaction | equation | compartment | EC | gene rule | PMID
L-Serine:pyruvate aminotransferase | Pyruvate + L-Serine <=> L-Alanine + Hydroxypyruvate | cytosol | 2.6.1.51 | EGBHEG_26590 | -
L-Serine:glyoxylate aminotransferase | Glyoxalate + L-Serine <=> Glycine + Hydroxypyruvate | cytosol | 2.6.1.45 | EGBHEG_26590 | -
D-Glycerate:NAD+ 2-oxidoreductase | NAD + Glycerate <=> H+ + NADH + Hydroxypyruvate | cytosol | 1.1.1.26 | EGBHEG_05940 or EGBHEG_12360 or EGBHEG_21415 | -
D-Glycerate:NADP+ 2-oxidoreductase | NADP + Glycerate <=> H+ + NADPH + Hydroxypyruvate | cytosol | 1.1.1.81 | EGBHEG_05940 | -

Genes: EGBHEG_26590, EGBHEG_05940, EGBHEG_12360, EGBHEG_21415

Subsystem: L-serine biosynthesis II